A KEGG organism pathway
Organism: Hyphomicrobium sp. 1Nfss2.1 (Prokaryotes > Bacteria > Alphaproteobacteria > Hyphomicrobium)
Derived from the reference map by orthology, which does not show that the pathway is active here.
Only part of this genome's gene assignments is listed here.

[Reactions]
* Chorismate => Anthranilate. Chorismate + L-Glutamine <=> Anthranilate + Pyruvate + L-Glutamate (R00986, EC 4.1.3.27). Catalysed by anthranilate synthase component I: trpE (HNF_0764); anthranilate synthase component II: pabA (HNF_0768).

Name of this pathway: Phenazine biosynthesis - Hyphomicrobium sp. 1Nfss2.1
KEGG pathway hyph00405
Class: Metabolism > Biosynthesis of other secondary metabolites
